Valine, leucine and isoleucine biosynthesis in an organism or community that the file does not name
Subsystem of FNEB6-bin-2 (celawson87/reverseEcology), a genome-scale metabolic model of an organism or community that the file does not name. It holds 10 reactions and 7 genes.
The model file names no subsystems; reactions are grouped by the subsystem or pathway that their identifiers have in BiGG, VMH, KEGG or MetaCyc, so a group may be only a fragment of its pathway.

- H2O + Acetyl-CoA + 3-Methyl-2-oxobutanoate => CoA + H+ + 2-Isopropylmalate in the cytosol. acetyl CoA 3 methyl 2 oxobutanoate C acetyltransferase thioester hydrolysing carboxymethyl forming (EC 2.3.3.13, 4.1.3.12), encoded by FNEB6-bin-2_CDS_3566.
- 2-Isopropylmalate <=> H2O + 2-Isopropylmaleate in the cytosol. 2-Isopropylmalate hydro-lyase (EC 4.2.1.33), encoded by FNEB6-bin-2_CDS_3489 or FNEB6-bin-2_CDS_3490 or (FNEB6-bin-2_CDS_3489 and FNEB6-bin-2_CDS_3490).
- 3-Isopropylmalate <=> H2O + 2-Isopropylmaleate in the cytosol. 3-Isopropylmalate hydro-lyase (EC 4.2.1.33), encoded by FNEB6-bin-2_CDS_3489 or FNEB6-bin-2_CDS_3490 or (FNEB6-bin-2_CDS_3490 and FNEB6-bin-2_CDS_3489).
- 2-Aceto-2-hydroxybutanoate <=> (R)-3-Hydroxy-3-methyl-2-oxopentanoate in the cytosol. (S)-2-Aceto-2-hydroxybutanoate:NADP+ oxidoreductase (isomerizing) (EC 1.1.1.86, 5.4.99.3), encoded by FNEB6-bin-2_CDS_2954 or FNEB6-bin-2_CDS_2954.
- NADP + 2,3-Dihydroxy-3-methylvalerate <=> NADPH + H+ + (R)-3-Hydroxy-3-methyl-2-oxopentanoate in the cytosol. 2 3 Dihydroxy 3 methylpentanoate NADP oxidoreductase isomerizing (EC 1.1.1.86), encoded by FNEB6-bin-2_CDS_2954 or FNEB6-bin-2_CDS_2954.
- NAD + 3-Isopropylmalate <=> NADH + H+ + 2-isopropyl-3-oxosuccinate in the cytosol. 3-Isopropylmalate:NAD+ oxidoreductase (EC 1.1.1.85), encoded by FNEB6-bin-2_CDS_2956 or FNEB6-bin-2_CDS_2956.
- H+ + 2-isopropyl-3-oxosuccinate => CO2 + 4MOP in the cytosol. 2-Oxo-4-methyl-3-carboxypentanoate decarboxylation, encoded by FNEB6-bin-2_CDS_2956.
- 2,3-Dihydroxy-3-methylvalerate => H2O + 3MOP in the cytosol. 2 3 Dihydroxy 3 methylpentanoate hydro lyase (EC 4.2.1.9), encoded by FNEB6-bin-2_CDS_2836 or FNEB6-bin-2_CDS_2951.
- NADH + CO2 + 2-Oxobutyrate <=> NAD + D-erythro-3-Methylmalate in the cytosol. 2R 3S 3 methylmalate NAD oxidoreductase (EC 1.1.1.85), encoded by FNEB6-bin-2_CDS_2956.
- NADP + 2,3-Dihydroxy-isovalerate <=> NADPH + H+ + 2-Oxo-3-hydroxyisovalerate in the cytosol. 2 3 Dihydroxy 3 methylbutanoate NADP oxidoreductase isomerizing (EC 1.1.1.86), encoded by FNEB6-bin-2_CDS_2954 or FNEB6-bin-2_CDS_2954.